Riboflavin metabolism in Homo sapiens
Subsystem of blankName (saracardoso/Metabolic_Models), a genome-scale metabolic model of Homo sapiens. It holds 6 reactions and 13 genes.

reaction | equation | compartment | EC | gene rule | PMID
MAR06509 | FAD + H2O → AMP + FMN + 2 H+ | cytosol | 3.6.1.9, 3.6.1.18 | ENPP3 or ENPP1 | 11579996, 11946484, 1315502, 5636362, 8881717, 9211338 Closed in the default model.
MAR06507 | FMN + H2O → Pi + riboflavin | cytosol | 3.1.3.2 | ACP3 or ACP5 or ACP4 or ACP1 or PXYLP1 or ACP6 or ACP7 | 12623014, 14630025 Closed in the default model.
MAR06506 | ATP + riboflavin → ADP + FMN + H+ | cytosol | 2.7.1.26 | RFK | 12623014, 14630025
MAR06508 | ATP + FMN + H+ → FAD + PPi | cytosol | 2.7.7.2 | FLAD1 or LENEP | 16643857, 2157358, 6298797
MAR06510 | FAD + H+ + NADH → FADH2 + NAD+ | cytosol | 1.5.1.38 | - | 10620517 Closed in the default model.
MAR06511 | FAD + H+ + NADPH → FADH2 + NADP+ | cytosol | 1.5.1.30 | BLVRB | 10620517 Closed in the default model.

Genes: RFK, ACP3, ACP5, ACP4, ACP1, PXYLP1, ACP6, ACP7, FLAD1, LENEP, ENPP3, ENPP1, BLVRB